One subsystem of Klebsiella_variicola_Metacyc (JunGeng/Microbiota-D3), a genome-scale metabolic model of Klebsiella variicola: 3 reactions and 3 genes.

reaction | equation | compartment | EC | gene rule | PMID
porphobilinogen synthase | 2 5-aminolevulinate → porphobilinogen + H+ + 2 H2O | system | 4.2.1.24 | WP_002890201.1 | -
porphobilinogen deaminase;hydroxymethylbilane synthase | 4 porphobilinogen + H2O → 4 ammonium + preuroporphyrinogen | system | 2.5.1.61 | WP_008807953.1 | -
uroporphyrinogen III synthase;uroporphyrinogen III cosynthetase;uroporphyrinogen-III synthase | preuroporphyrinogen → uroporphyrinogen-III + H2O | system | 4.2.1.75 | WP_022065882.1 | -

Subsystem: tetrapyrrole biosynthesis II (from glycine)